One subsystem of 2775506928_genes (wtscott31/megasphaera-mjr8396c-gem), a genome-scale metabolic model of an organism or community that the file does not name: 3 reactions and 2 genes.

reaction | equation | compartment | EC | gene rule | PMID
3-oxoadipate:NAD+ oxidoreductase | H+ + NADH + Maleylacetate → NAD + 3-Oxoadipate | cytosol | 1.3.1.32 | 2776383028 or 2776383276 | -
3-oxoadipate:NADP+ oxidoreductase | H+ + NADPH + Maleylacetate → NADP + 3-Oxoadipate | cytosol | 1.3.1.32 | 2776383028 or 2776383276 | -
maleylacetate reductase | H+ + NADH + 5-Methylmaleylacetate → NAD + 2-Methyl-3-oxoadipate | cytosol | 1.3.1.32 | 2776383028 or 2776383276 | -

Subsystem: gamma-resorcylate degradation I